Biosynthesis of siderophore group nonribosomal peptides in Leuconostoc gasicomitatum (strain DSM 15947 / CECT 5767 / JCM 12535 / LMG 18811 / TB1-10)
Subsystem of Path2Models BMID000000140265, a genome-scale metabolic model of Leuconostoc gasicomitatum (strain DSM 15947 / CECT 5767 / JCM 12535 / LMG 18811 / TB1-10). It holds 1 reaction and 2 genes.
The model assigns no subsystems; reactions are grouped by the KEGG pathway of their KEGG reaction, so a group may be only a fragment of its pathway. Arrows are two-way because the pipeline did not curate directions.

1. chorismate hydroxymutase, EC 5.4.4.2, 5.4.99.6
   chorismate(2-) ⇌ isochorismate(2-)  (intracellular)
   Genes: LEGAS_RS04555 [LEGAS_0912] or MetaCyc_GHH1_1470_MONOMER
   KEGG R01717